# Benzoate degradation - Citrobacter sp. FDAARGOS_156
KEGG pathway cif00362
Organism: Citrobacter sp. FDAARGOS_156 (Prokaryotes > Bacteria > Enterobacteria > Citrobacter)
Projected from a reference pathway through KEGG orthologs, so not all of it need apply to this organism.
Class: Metabolism > Xenobiotics biodegradation and metabolism

Reactions:
- Cyclohexane-1-carboxylate => trans-4-Hydroxycyclohexanecarboxylate. Cyclohexane-1-carboxylate + 2 Reduced ferredoxin + Oxygen + 2 H+ <=> trans-4-Hydroxycyclohexanecarboxylate + 2 Oxidized ferredoxin + H2O (R13327, EC 1.14.15.40). Catalysed by 3-phenylpropionate/trans-cinnamate dioxygenase ferredoxin reductase component: AL515_17230; ferredoxin, 2Fe-2S: fdx (AL515_17080).
- 2-Hydroxy-2,4-pentadienoate => 4-Hydroxy-2-oxopentanoate. 2-Hydroxy-2,4-pentadienoate + H2O <=> 4-Hydroxy-2-oxopentanoate (R02601, EC 4.2.1.80). Catalysed by 2-keto-4-pentenoate hydratase: AL515_06450.
- 4-Hydroxy-2-oxopentanoate => Acetaldehyde + Pyruvate. Acetaldehyde + Pyruvate <=> 4-Hydroxy-2-oxopentanoate (R00750, EC 4.1.3.39). Catalysed by 4-hydroxy 2-oxovalerate aldolase: dmpG (AL515_06460).
- Acetaldehyde <=> Acetyl-CoA. Acetaldehyde + CoA + NAD+ <=> Acetyl-CoA + NADH + H+ (R00228, EC 1.2.1.10). Catalysed by acetaldehyde dehydrogenase: AL515_06455.
- 2-Hydroxymuconate <=> gamma-Oxalocrotonate (R03966, EC 5.3.2.6). Catalysed by 4-oxalocrotonate tautomerase: AL515_10205, AL515_12330.
- 3-Oxoadipyl-CoA => Succinyl-CoA + Acetyl-CoA. Succinyl-CoA + Acetyl-CoA <=> CoA + 3-Oxoadipyl-CoA (R00829, EC 2.3.1.16). Catalysed by acetyl-CoA acyltransferase: fadA (AL515_01875), fadI (AL515_16135).
- 3-Carboxy-cis,cis-muconate => 2-Carboxy-2,5-dihydro-5-oxofuran-2-acetate. 2-Carboxy-2,5-dihydro-5-oxofuran-2-acetate <=> 3-Carboxy-cis,cis-muconate (R03307, EC 5.5.1.2). Catalysed by 3-carboxy-cis,cis-muconate cycloisomerase: AL515_18320.
- 2-Carboxy-2,5-dihydro-5-oxofuran-2-acetate <=> 2-Oxo-2,3-dihydrofuran-5-acetate. 2-Carboxy-2,5-dihydro-5-oxofuran-2-acetate <=> 2-Oxo-2,3-dihydrofuran-5-acetate + CO2 (R03470, EC 4.1.1.44). Catalysed by 4-carboxymuconolactone decarboxylase: AL515_02370, AL515_12890.
- 3-Hydroxypimeloyl-CoA => 3-Oxopimeloyl-CoA. 3-Hydroxypimeloyl-CoA + NAD+ <=> 3-Oxopimeloyl-CoA + NADH + H+ (R05305, EC 1.1.1.35). Catalysed by 3-hydroxyacyl-CoA dehydrogenase / enoyl-CoA hydratase / 3-hydroxybutyryl-CoA epimerase: fadJ (AL515_16130); 3-hydroxyacyl-CoA dehydrogenase / enoyl-CoA hydratase / 3-hydroxybutyryl-CoA epimerase / enoyl-CoA isomerase: fadB (AL515_01880).
- 3-Oxopimeloyl-CoA => Glutaryl-CoA. 3-Oxopimeloyl-CoA + CoA <=> Glutaryl-CoA + Acetyl-CoA (R05586, EC 2.3.1.16). Catalysed by acetyl-CoA acyltransferase: fadA, fadI.
- Crotonoyl-CoA => (S)-3-Hydroxybutanoyl-CoA. (S)-3-Hydroxybutanoyl-CoA <=> Crotonoyl-CoA + H2O (R03026, EC 4.2.1.17). Catalysed by 3-hydroxyacyl-CoA dehydrogenase / enoyl-CoA hydratase / 3-hydroxybutyryl-CoA epimerase: fadJ; 3-hydroxyacyl-CoA dehydrogenase / enoyl-CoA hydratase / 3-hydroxybutyryl-CoA epimerase / enoyl-CoA isomerase: fadB.
- (S)-3-Hydroxybutanoyl-CoA => Acetoacetyl-CoA. (S)-3-Hydroxybutanoyl-CoA + NADP+ <=> Acetoacetyl-CoA + NADPH + H+ (R01976, EC 1.1.1.157). Catalysed by 3-hydroxybutyryl-CoA dehydrogenase: AL515_12195.
- Acetoacetyl-CoA => Acetyl-CoA. 2 Acetyl-CoA <=> CoA + Acetoacetyl-CoA (R00238, EC 2.3.1.16, 2.3.1.9). Catalysed by acetyl-CoA C-acetyltransferase: AL515_12190, AL515_15650, AL515_18835; acetyl-CoA acyltransferase: fadA, fadI.
